One subsystem of Mycobacterium tuberculosis-GEM_v2.0 (guisantagui/thesisRepo), a genome-scale metabolic model of Mycobacterium tuberculosis: 6 reactions and 67 genes.

- NAD+ + CoA + FAD + Octadecenoyl-CoA (n-C18:1CoA) => NADH + Acetyl-CoA + FADH2 + Hexadecenoyl-CoA (n-C16:1CoA) in the cytoplasm. FAD_14, encoded by (fadE1 or fadE2 or Rv0215c or fadE4 or fadE5 or fadE6 or fadE7 or fadE9 or fadE10 or fadE12 or fadE13 or mbtN or fadE15 or fadE16 or fadE18 or fadE17 or fadE20 or fadE21 or fadE22 or fadE24 or fadE23 or fadE25 or fadE26 or fadE27 or fadE29 or fadE28 or fadE30 or fadE31 or fadE32 or fadE33 or fadE34 or fadE36 or fadE35 or fadE8 or fadE19) and (echA1 or echA2 or echA3 or echA4 or echA5 or echA7 or echA8 or echA9 or echA11 or echA10 or echA12 or echA13 or echA14 or echA15 or echA16 or echA17 or echA19 or echA20 or echA21 or echA6 or Rv3374 or echA18) and (fadB2 or fadB3 or fadB5 or fadB4) and (fadA2 or fadA3 or fadA5 or fadA6 or fadA4 or Rv0859).
- NAD+ + CoA + FAD + Hexadecenoyl-CoA (n-C16:1CoA) => NADH + Acetyl-CoA + FADH2 + C5-tetradecanoyl-CoA in the cytoplasm. FAD_15, encoded by (fadE1 or fadE2 or Rv0215c or fadE4 or fadE5 or fadE6 or fadE7 or fadE9 or fadE10 or fadE12 or fadE13 or mbtN or fadE15 or fadE16 or fadE18 or fadE17 or fadE20 or fadE21 or fadE22 or fadE24 or fadE23 or fadE25 or fadE26 or fadE27 or fadE29 or fadE28 or fadE30 or fadE31 or fadE32 or fadE33 or fadE34 or fadE36 or fadE35 or fadE8 or fadE19) and (echA1 or echA2 or echA3 or echA4 or echA5 or echA7 or echA8 or echA9 or echA11 or echA10 or echA12 or echA13 or echA14 or echA15 or echA16 or echA17 or echA19 or echA20 or echA21 or echA6 or Rv3374 or echA18) and (fadB2 or fadB3 or fadB5 or fadB4) and (fadA2 or fadA3 or fadA5 or fadA6 or fadA4 or Rv0859).
- NAD+ + CoA + FAD + C5-tetradecanoyl-CoA => NADH + Acetyl-CoA + FADH2 + C3-dodecanoyl-CoA in the cytoplasm. FAD_16, encoded by (fadE1 or fadE2 or Rv0215c or fadE4 or fadE5 or fadE6 or fadE7 or fadE9 or fadE10 or fadE12 or fadE13 or mbtN or fadE15 or fadE16 or fadE18 or fadE17 or fadE20 or fadE21 or fadE22 or fadE24 or fadE23 or fadE25 or fadE26 or fadE27 or fadE29 or fadE28 or fadE30 or fadE31 or fadE32 or fadE33 or fadE34 or fadE36 or fadE35 or fadE8 or fadE19) and (echA1 or echA2 or echA3 or echA4 or echA5 or echA7 or echA8 or echA9 or echA11 or echA10 or echA12 or echA13 or echA14 or echA15 or echA16 or echA17 or echA19 or echA20 or echA21 or echA6 or Rv3374 or echA18) and (fadB2 or fadB3 or fadB5 or fadB4) and (fadA2 or fadA3 or fadA5 or fadA6 or fadA4 or Rv0859).
- H2O + C3-dodecanoyl-CoA => H+ + T2-dodecanoyl-CoA in the cytoplasm. FAD_17, encoded by (fadE1 or fadE2 or Rv0215c or fadE4 or fadE5 or fadE6 or fadE7 or fadE9 or fadE10 or fadE12 or fadE13 or mbtN or fadE15 or fadE16 or fadE18 or fadE17 or fadE20 or fadE21 or fadE22 or fadE24 or fadE23 or fadE25 or fadE26 or fadE27 or fadE29 or fadE28 or fadE30 or fadE31 or fadE32 or fadE33 or fadE34 or fadE36 or fadE35 or fadE8 or fadE19) and (echA1 or echA2 or echA3 or echA4 or echA5 or echA7 or echA8 or echA9 or echA11 or echA10 or echA12 or echA13 or echA14 or echA15 or echA16 or echA17 or echA19 or echA20 or echA21 or echA6 or Rv3374 or echA18) and (fadB2 or fadB3 or fadB5 or fadB4) and (fadA2 or fadA3 or fadA5 or fadA6 or fadA4 or Rv0859).
- 3 H2O + T2-dodecanoyl-CoA => D2h-dodecanoyl-CoA in the cytoplasm. FAD_18, encoded by (fadE1 or fadE2 or Rv0215c or fadE4 or fadE5 or fadE6 or fadE7 or fadE9 or fadE10 or fadE12 or fadE13 or mbtN or fadE15 or fadE16 or fadE18 or fadE17 or fadE20 or fadE21 or fadE22 or fadE24 or fadE23 or fadE25 or fadE26 or fadE27 or fadE29 or fadE28 or fadE30 or fadE31 or fadE32 or fadE33 or fadE34 or fadE36 or fadE35 or fadE8 or fadE19) and (echA1 or echA2 or echA3 or echA4 or echA5 or echA7 or echA8 or echA9 or echA11 or echA10 or echA12 or echA13 or echA14 or echA15 or echA16 or echA17 or echA19 or echA20 or echA21 or echA6 or Rv3374 or echA18) and (fadB2 or fadB3 or fadB5 or fadB4) and (fadA2 or fadA3 or fadA5 or fadA6 or fadA4 or Rv0859).
- NAD+ + D2h-dodecanoyl-CoA => NADH + Dodecanoyl-CoA in the cytoplasm. FAD_19, encoded by (fadE1 or fadE2 or Rv0215c or fadE4 or fadE5 or fadE6 or fadE7 or fadE9 or fadE10 or fadE12 or fadE13 or mbtN or fadE15 or fadE16 or fadE18 or fadE17 or fadE20 or fadE21 or fadE22 or fadE24 or fadE23 or fadE25 or fadE26 or fadE27 or fadE29 or fadE28 or fadE30 or fadE31 or fadE32 or fadE33 or fadE34 or fadE36 or fadE35 or fadE8 or fadE19) and (echA1 or echA2 or echA3 or echA4 or echA5 or echA7 or echA8 or echA9 or echA11 or echA10 or echA12 or echA13 or echA14 or echA15 or echA16 or echA17 or echA19 or echA20 or echA21 or echA6 or Rv3374 or echA18) and (fadB2 or fadB3 or fadB5 or fadB4) and (fadA2 or fadA3 or fadA5 or fadA6 or fadA4 or Rv0859).

Subsystem: Beta oxidation of unsaturated fatty acids